Organism: Spirosoma linguale DSM 74
Category: Metabolite Pathway / Metabolic
Propagated by homology from SMP0000997

Description:
The biosynthesis of ubiquinol starts the interaction of 4-hydroxybenzoic acid interacting with an octaprenyl diphosphate. The former compound comes from the chorismate interacting with a chorismate lyase resulting in the release of a pyruvic acid and a 4-hydroxybenzoic acid. On the other hand, the latter compound, octaprenyl diphosphate is the result of a farnesyl pyrophosphate interacting with an isopentenyl pyrophosphate through an octaprenyl diphosphate synthase resulting in the release of a pyrophosphate and an octaprenyl diphosphate. The 4-hydroxybenzoic acid interacts with octaprenyl diphosphate through a 4-hydroxybenzoate octaprenyltransferase resulting in the release of a pyrophosphate and a 3-octaprenyl-4-hydroxybenzoate. The latter compound then interacts with a hydrogen ion through a 3-octaprenyl-4-hydroxybenzoate carboxy-lyase resulting in the release of a carbon dioxide and a 2-octaprenylphenol. The latter compound interacts with an oxygen molecule and a hydrogen ion through a NADPH driven 2-octaprenylphenol hydroxylase resulting in a NADP, a water molecule and a 2-octaprenyl-6-hydroxyphenol. The 2-octaprenyl-6-hydroxyphenol interacts with an S-adenosylmethionine through a bifunctional 3-demethylubiquinone-8 3-O-methyltransferase and 2-octaprenyl-6-hydroxyphenol methylase resulting in the release of a hydrogen ion, an s-adenosylhomocysteine and a 2-methoxy-6-(all-trans-octaprenyl)phenol. The latter compound then interacts with an oxygen molecule and a hydrogen ion through a NADPH driven 2-octaprenyl-6-methoxyphenol hydroxylase resulting in a NADP, a water molecule and a 2-methoxy-6-all trans-octaprenyl-2-methoxy-1,4-benzoquinol. The latter compound interacts with a S-adenosylmethionine through a bifunctional 2-octaprenyl-6-methoxy-1,4-benzoquinone methylase and S-adenosylmethionine:2-DMK methyltransferase resulting in a s-adenosylhomocysteine, a hydrogen ion and a 6-methoxy-3-methyl-2-all-trans-octaprenyl-1,4-benzoquinol. The 6-methoxy-3-methyl-2-all-trans-octaprenyl-1,4-benzoquinol. interacts with a reduced acceptor, an oxygen molecule through a 2-octaprenyl-3-methyl-6-methoxy-1,4-benzoquinone hydroxylase resulting in the release of a water molecule, an oxidized electron acceptor and a 3-demethylubiquinol-8. The latter compound then interacts with a S-adenosylmethionine through a bifunctional 3-demethylubiquinone-8 3-O-methyltransferase and 2-octaprenyl-6-hydroxyphenol methylase resulting in a hydrogen ion, a S-adenosylhomocysteine and a ubiquinol 8.

Pathway: Secondary Metabolites: Ubiquinol Biosynthesis (SMP0465997)